Latilactobacillus_curvatus_ELA214062_testmultiplegenomes (TheMEMOLab/SalmonMicrobialGenomeAtlas_SMGA): CoA synthesis
Organism: Latilactobacillus curvatus
9 reactions and 6 genes.

reaction | equation | compartment | EC | gene rule | PMID
acyl-carrier protein synthase | apoprotein + CoA => acyl carrier protein + H+ + adenosine 3,5-bismonophosphate(4-) | cytosol | 2.7.8.7 | Latilactobacillus_curvatus_ELA214062__testmultiplegenomes.RAST.CDS.1659 | -
2 dehydropantoate 2 reductase | 2-Dehydropantoate + H+ + NADPH <=> NADP+ + (R)-Pantoate | cytosol | - | Latilactobacillus_curvatus_ELA214062__testmultiplegenomes.RAST.CDS.704 | -
Pantothenate Kinase | ATP + (R)-Pantothenate => D-4-Phosphopantothenate + ADP + H+ | cytosol | 2.7.1.33 | Latilactobacillus_curvatus_ELA214062__testmultiplegenomes.RAST.CDS.1392 | -
Phosphopantothenate-Cysteine Ligase | D-4-Phosphopantothenate + ATP + L-cysteine => N-((R)-4-Phosphopantothenoyl)-L-cysteine + AMP + H+ + Diphosphate | cytosol | 6.3.2, 6.3.2.5 | Latilactobacillus_curvatus_ELA214062__testmultiplegenomes.RAST.CDS.397 | -
Phosphopantothenoylcysteine Decarboxylase | N-((R)-4-Phosphopantothenoyl)-L-cysteine + H+ => CO2 + Pantetheine 4-phosphate | cytosol | 4.1.1.36 | Latilactobacillus_curvatus_ELA214062__testmultiplegenomes.RAST.CDS.397 | -
Phosphopantetheine Adenylyltransferase (Ec 2.7.7.3) | ATP + H+ + Pantetheine 4-phosphate => Dephospho-CoA + Diphosphate | cytosol | - | Latilactobacillus_curvatus_ELA214062__testmultiplegenomes.RAST.CDS.1324 | -
Dephospho Coenzyme A Kinase | ATP + Dephospho-CoA => ADP + CoA + H+ | cytosol | 2.7.1.24 | Latilactobacillus_curvatus_ELA214062__testmultiplegenomes.RAST.CDS.1054 | -
ATP:Pantothenate 4-Phosphotransferase | ATP + pantetheine <=> ADP + H+ + Pantetheine 4-phosphate | cytosol | - | Latilactobacillus_curvatus_ELA214062__testmultiplegenomes.RAST.CDS.1392 | -
(R)-4-Phosphopantothenate:L-Cysteine Ligase Ec:6.3.2.5 | D-4-Phosphopantothenate + CTP + L-cysteine => N-((R)-4-Phosphopantothenoyl)-L-cysteine + CMP + H+ + Diphosphate | cytosol | - | Latilactobacillus_curvatus_ELA214062__testmultiplegenomes.RAST.CDS.397 | -

Genes: Latilactobacillus_curvatus_ELA214062__testmultiplegenomes.RAST.CDS.1659, Latilactobacillus_curvatus_ELA214062__testmultiplegenomes.RAST.CDS.1054, Latilactobacillus_curvatus_ELA214062__testmultiplegenomes.RAST.CDS.704, Latilactobacillus_curvatus_ELA214062__testmultiplegenomes.RAST.CDS.1392, Latilactobacillus_curvatus_ELA214062__testmultiplegenomes.RAST.CDS.397, Latilactobacillus_curvatus_ELA214062__testmultiplegenomes.RAST.CDS.1324